One subsystem of AGORA2 Staphylococcus aureus M0374, a genome-scale metabolic model of Staphylococcus aureus M0374, version 2.01: 67 reactions and 30 genes.

1. 2,3-Cyclic UMP 3-nucleotidohydrolase, EC 3.1.4.16
   2,3-cyclic UMP(1-) + H2O => 3-UMP(2-) + H+  (cytosol)
   Genes: UI3_RS14015 or UI3_RS04650

2. 2,3-Cyclic CMP 3-nucleotidohydrolase, EC 3.1.4.16
   2,3-Cyclic CMP + H2O => 3-cmp + H+  (cytosol)
   Genes: UI3_RS04650 or UI3_RS14015

3. 2,3-Cyclic AMP 3-nucleotidohydrolase, EC 3.1.4.16
   2,3-Cyclic AMP + H2O => 3-AMP(2-) + H+  (cytosol)
   Genes: UI3_RS14015 or UI3_RS04650

4. 2,3-Cyclic GMP 3-nucleotidohydrolase, EC 3.1.4.16
   2,3-Cyclic GMP + H2O => 3-GMP + H+  (cytosol)
   Genes: UI3_RS14015 or UI3_RS04650

5. Adenylate Kinase, EC 2.7.4.3
   AMP + ATP <=> 2 ADP  (cytosol)
   Genes: 1158527.3.1362_17.peg

6. adenylate kinase (Inorganic triphosphate), EC 2.7.4.3
   AMP + triphosphate(5-) <=> ADP + Diphosphate  (cytosol)
   Genes: UI3_RS10970

7. Adentylate Kinase (GTP), EC 2.7.4.10, 2.7.4.4
   AMP + GTP <=> ADP + GDP  (cytosol)
   Genes: 1158527.3.1362_17.peg

8. Adenylate Cyclase, EC 4.6.1.1
   ATP => 3,5-cyclic AMP(1-) + Diphosphate  (cytosol)
   Genes: UI3_RS04550 or UI3_RS04550

9. ADPribose Diphosphatase, EC 3.6.1.13
   ADPribose + H2O => AMP + 2 H+ + alpha-D-Ribose 5-phosphate  (cytosol)
   Genes: UI3_RS06985

10. 3, 5-Bisphosphate Nucleotidase, EC 3.1.3.7, 3.1.3.97
   H2O + adenosine 3,5-bismonophosphate(4-) => AMP + phosphate  (cytosol)

11. ATPcytidine 5-Phosphotransferase, EC 2.7.1.213, 2.7.1.48
   ATP + Cytidine => ADP + CMP + H+  (cytosol)
   Genes: UI3_RS07530

12. cytidine kinase (GTP), EC 2.7.1.213, 2.7.1.48
   Cytidine + GTP => CMP + GDP + H+  (cytosol)
   Genes: UI3_RS07530

13. Cytidylate Kinase (CMP), EC 2.7.4.14, 2.7.4.25
   ATP + CMP <=> ADP + CDP  (cytosol)
   Genes: UI3_RS06875

14. adenylate kinase (CTP)
   AMP + CTP <=> ADP + CDP  (cytosol)
   Genes: 1158527.3.1362_17.peg

15. Nucleoside-Diphosphate Kinase (ATP:CDP), EC 2.7.4.6
   ATP + CDP <=> ADP + CTP  (cytosol)
   Genes: UI3_RS06835

16. ribonucleoside-triphosphate reductase (CTP), EC 1.17.4.2
   CTP + Reduced thioredoxin => dCTP + H2O + Oxidized thioredoxin  (cytosol)
   Genes: UI3_RS12865

17. adenylate kinase (dCTP)
   AMP + dCTP <=> ADP + dCDP  (cytosol)
   Genes: 1158527.3.1362_17.peg

18. Cytidylate Kinase (dCMP), EC 2.7.4.13, 2.7.4.14, 2.7.4.25
   ATP + dCMP <=> ADP + dCDP  (cytosol)
   Genes: UI3_RS06875

19. Nucleoside-Diphosphate Kinase (ATP:dCDP), EC 2.7.4.6
   ATP + dCDP <=> ADP + dCTP  (cytosol)
   Genes: UI3_RS06835

20. Ribonucleoside-Diphosphate Reductase (CDP), EC 1.17.4.1
   CDP + Reduced thioredoxin => dCDP + H2O + Oxidized thioredoxin  (cytosol)
   Genes: UI3_RS16820 and UI3_RS16810 and UI3_RS16815

21. Deoxyuridine Kinase (ATP:Deoxyuridine), EC 2.7.1.145, 2.7.1.21
   ATP + Deoxyuridine => ADP + dUMP + H+  (cytosol)
   Genes: UI3_RS10430

22. Thymidylate Synthase, EC 2.1.1.45
   dUMP + 5,10-Methylenetetrahydrofolate => 7,8-Dihydrofolate + dTMP  (cytosol)
   Genes: 1158527.3.513_20.peg

23. DTMP Kinase, EC 2.7.4.12, 2.7.4.13, 2.7.4.9
   ATP + dTMP => ADP + dTDP  (cytosol)
   Genes: UI3_RS15535

24. adenylate kinase (dTTP)
   AMP + dTTP <=> ADP + dTDP  (cytosol)
   Genes: 1158527.3.1362_17.peg

25. Nucleoside-Diphosphate Kinase (ATP:dTDP), EC 2.7.4.6
   ATP + dTDP <=> ADP + dTTP  (cytosol)
   Genes: UI3_RS06835

26. Deoxyuridine Phosphorylase, EC 2.4.2.1, 2.4.2.2, 2.4.2.3, 2.4.2.4
   Deoxyuridine + phosphate <=> 2-Deoxy-D-ribose 1-phosphate + uracil  (cytosol)
   Genes: (UI3_RS10525 or UI3_RS13970) or UI3_RS10515

27. Inosine hydrolase, EC 3.2.2.8
   H2O + Inosine => Hypoxanthine + D-ribose  (cytosol)
   Genes: UI3_RS14495

28. Nucleoside-Diphosphate Kinase (ATP:GDP), EC 2.7.4.6
   ATP + GDP <=> ADP + GTP  (cytosol)
   Genes: UI3_RS06835

29. Nucleoside-Diphosphate Kinase (ATP:UDP), EC 2.7.4.6
   ATP + UDP <=> ADP + UTP  (cytosol)
   Genes: 1158527.3.555_16.peg

30. CTP Synthase (NH3), EC 6.3.4.2
   ATP + Ammonium + UTP => ADP + CTP + 2 H+ + phosphate  (cytosol)
   Genes: UI3_RS10470

31. UTPcytidine 5-phosphotransferase, EC 2.7.1.48
   Cytidine + UTP => CMP + H+ + UDP  (cytosol)
   Genes: UI3_RS07530

32. ribonucleoside-triphosphate reductase (UTP), EC 1.17.4.2
   Reduced thioredoxin + UTP => dUTP + H2O + Oxidized thioredoxin  (cytosol)
   Genes: UI3_RS12865

33. adenylate kinase (dUTP)
   AMP + dUTP <=> ADP + dUDP  (cytosol)
   Genes: 1158527.3.1362_17.peg

34. Nucleoside-Diphosphate Kinase (ATP:dUDP), EC 2.7.4.6
   ATP + dUDP <=> ADP + dUTP  (cytosol)
   Genes: UI3_RS06835

35. Uridine triphosphate:AMP phosphotransferase, EC 2.7.4.10
   AMP + UTP <=> ADP + UDP  (cytosol)
   Genes: 1158527.3.1362_17.peg

36. 5-Nucleotidase (AMP), EC 3.1.3.5
   AMP + H2O => Adenosine + phosphate  (cytosol)
   Genes: UI3_RS13465

37. Purine-Nucleoside Phosphorylase (Adenosine), EC 2.4.2.1
   Adenosine + phosphate <=> Adenine + alpha-D-Ribose 1-phosphate  (cytosol)
   Genes: UI3_RS10525 or UI3_RS13970

38. Purine-Nucleoside Phosphorylase (Xanthosine), EC 2.4.2.-, 2.4.2.1
   phosphate + xanthosine <=> alpha-D-Ribose 1-phosphate + Xanthine  (cytosol)
   Genes: UI3_RS10525 or UI3_RS13970

39. Ribonucleoside-Diphosphate Reductase (ADP), EC 1.17.4.1
   ADP + Reduced thioredoxin => dADP + H2O + Oxidized thioredoxin  (cytosol)
   Genes: UI3_RS16815 and UI3_RS16820 and UI3_RS16810

40. adenylate kinase (dATP)
   AMP + dATP <=> ADP + dADP  (cytosol)
   Genes: 1158527.3.1362_17.peg

41. guanylate kinase (GMPdATP), EC 2.7.4.8
   dATP + GMP <=> dADP + GDP  (cytosol)
   Genes: UI3_RS05565

42. Nucleoside-Diphosphate Kinase (ATP:dADP), EC 2.7.4.6
   ATP + dADP <=> ADP + dATP  (cytosol)
   Genes: UI3_RS06835

43. ATP:AMP Phosphotransferase Ec:2.7.4.11
   ATP + dAMP(2-) <=> ADP + dADP  (cytosol)
   Genes: UI3_RS10970

44. Ribonucleoside-Diphosphate Reductase (GDP), EC 1.17.4.1
   GDP + Reduced thioredoxin => dGDP + H2O + Oxidized thioredoxin  (cytosol)
   Genes: UI3_RS16820 and UI3_RS16810 and UI3_RS16815

45. adenylate kinase (dGTP)
   AMP + dGTP <=> ADP + dGDP  (cytosol)
   Genes: 1158527.3.1362_17.peg

46. Deoxyguanylate Kinase (dGMP:ATP), EC 2.7.4.12, 2.7.4.13, 2.7.4.8
   ATP + dGMP <=> ADP + dGDP  (cytosol)
   Genes: UI3_RS05565

47. Nucleoside-Diphosphate Kinase (ATP:dGDP), EC 2.7.4.6
   ATP + dGDP <=> ADP + dGTP  (cytosol)
   Genes: UI3_RS06835

48. Ribonucleoside-Diphosphate Reductase (UDP), EC 1.17.4.1
   Reduced thioredoxin + UDP => dUDP + H2O + Oxidized thioredoxin  (cytosol)
   Genes: UI3_RS16815 and UI3_RS16820 and UI3_RS16810

49. ribonucleoside-triphosphate reductase (ATP), EC 1.17.4.2
   ATP + Reduced thioredoxin => dATP + H2O + Oxidized thioredoxin  (cytosol)
   Genes: UI3_RS12865

50. ribonucleoside-triphosphate reductase (GTP), EC 1.17.4.2
   GTP + Reduced thioredoxin => dGTP + H2O + Oxidized thioredoxin  (cytosol)
   Genes: UI3_RS12865

51. Thymidine Kinase (ATP:Thymidine), EC 2.7.1.145, 2.7.1.21
   ATP + Thymidine => ADP + dTMP + H+  (cytosol)
   Genes: UI3_RS10430

52. uridylate kinase (UMP), EC 2.7.4.22
   ATP + UMP => ADP + UDP  (cytosol)

53. Adenylosuccinate Synthase, EC 6.3.4.4
   L-aspartate + GTP + IMP => N6-(1,2-Dicarboxyethyl)-AMP + GDP + 2 H+ + phosphate  (cytosol)
   Genes: 1158527.3.1862.peg

54. ITPcytidine 5-phosphotransferase, EC 2.7.4.14
   Cytidine + ITP(3-) => CMP + H+ + IDP(3-)  (cytosol)
   Genes: UI3_RS06875

55. Nucleoside-Diphosphate Kinase (ATP:IDP), EC 2.7.4.6
   ATP + IDP(3-) <=> ADP + ITP(3-)  (cytosol)
   Genes: UI3_RS06835

56. Deoxyadenosine Kinase, EC 2.7.1.145, 2.7.1.74, 2.7.1.76
   ATP + 2-deoxyadenosine => ADP + dAMP(2-) + H+  (cytosol)
   Genes: (UI3_RS15970 or UI3_RS15965) and (UI3_RS15965 or UI3_RS15970)

57. 5-Nucleotidase (dAMP), EC 3.1.3.5, 3.1.3.89
   dAMP(2-) + H2O => 2-deoxyadenosine + phosphate  (cytosol)
   Genes: UI3_RS13465

58. Guanylate Kinase (GMP:ATP), EC 2.7.4.8
   ATP + GMP <=> ADP + GDP  (cytosol)
   Genes: UI3_RS05565

59. GMP Reductase, EC 1.7.1.7
   GMP + 2 H+ + NADPH => IMP + NADP+ + Ammonium  (cytosol)
   Genes: 1158527.3.425.peg

60. IMP Dehydrogenase, EC 1.1.1.205
   H2O + IMP + NAD+ => H+ + NADH + Xanthosine 5-phosphate  (cytosol)
   Genes: 1158527.3.2227_21.peg

61. GMP Synthase, EC 6.3.5.2
   ATP + L-glutamine + H2O + Xanthosine 5-phosphate => AMP + L-glutamate + GMP + 2 H+ + Diphosphate  (cytosol)
   Genes: 1158527.3.2226_17.peg

62. 5-Nucleotidase (GMP), EC 3.1.3.5
   GMP + H2O => Guanosine + phosphate  (cytosol)
   Genes: UI3_RS13465

63. Guanosine ribohydrolase, EC 3.2.2.1
   Guanosine + H2O => Guanine + D-ribose  (cytosol)
   Genes: UI3_RS14495

64. 5-Nucleotidase (XMP), EC 3.1.3.5
   H2O + Xanthosine 5-phosphate => phosphate + xanthosine  (cytosol)
   Genes: UI3_RS13465

65. Xanthosine hydrolase, EC 3.2.2.8
   H2O + xanthosine => D-ribose + Xanthine  (cytosol)
   Genes: UI3_RS14495

66. 5-Nucleotidase (dGMP), EC 3.1.3.5, 3.1.3.89
   dGMP + H2O => Deoxyguanosine + phosphate  (cytosol)
   Genes: UI3_RS13465

67. ATP:Deoxyguanosine 5-Phosphotransferase, EC 2.7.1.113
   ATP + Deoxyguanosine => ADP + dGMP + H+  (cytosol)
   Genes: (UI3_RS15965 or UI3_RS15970) and (UI3_RS15965 or UI3_RS15970)

Subsystem: Nucleotide interconversion